One subsystem of GCA_900637515.1 (dienerlab/2026_strain_course), a genome-scale metabolic model of an organism or community that the file does not name: 40 reactions and 9 genes.

1. 2-phospho-D-glycerate hydro-lyase (phosphoenolpyruvate-forming), EC 4.2.1.11
   2-Phospho-D-glycerate <=> H2O + Phosphoenolpyruvate  (cytosol)
   Genes: LR134375_1_773

2. ATP:pyruvate 2-O-phosphotransferase, EC 2.7.1.40
   H+ + ADP + Phosphoenolpyruvate => Pyruvate + ATP  (cytosol)
   Genes: LR134375_1_1456

3. GTP:pyruvate 2-O-phosphotransferase, EC 2.7.1.40
   H+ + Phosphoenolpyruvate + GDP => Pyruvate + GTP  (cytosol)
   Genes: LR134375_1_1456

4. CTP:pyruvate 2-O-phosphotransferase, EC 2.7.1.40
   H+ + Phosphoenolpyruvate + CDP => Pyruvate + CTP  (cytosol)
   Genes: LR134375_1_1456

5. CTP:D-fructose-6-phosphate 1-phosphotransferase, EC 2.7.1.11
   CTP + D-fructose-6-phosphate => H+ + CDP + D-fructose-1,6-bisphosphate  (cytosol)
   Genes: LR134375_1_787

6. D-fructose-1,6-bisphosphate D-glyceraldehyde-3-phosphate-lyase (glycerone-phosphate-forming), EC 4.1.2.13
   D-fructose-1,6-bisphosphate <=> Glycerone-phosphate + Glyceraldehyde3-phosphate  (cytosol)
   Genes: LR134375_1_708

7. D-glyceraldehyde-3-phosphate aldose-ketose-isomerase, EC 5.3.1.1
   Glyceraldehyde3-phosphate <=> Glycerone-phosphate  (cytosol)
   Genes: LR134375_1_771

8. Sedoheptulose 1,7-bisphosphate D-glyceraldehyde-3-phosphate-lyase, EC 4.1.2.13
   Sedoheptulose 1,7-bisphosphate <=> Glycerone-phosphate + D-Erythrose4-phosphate  (cytosol)
   Genes: LR134375_1_708

9. D-Fructose 1-phosphate D-glyceraldehyde-3-phosphate-lyase, EC 4.1.2.13
   D-fructose-1-phosphate <=> Glycerone-phosphate + D-Glyceraldehyde  (cytosol)
   Genes: LR134375_1_708

10. beta-D-fructose-1,6-bisphosphate D-glyceraldehyde-3-phosphate-lyase (glycerone-phosphate-forming), EC 4.1.2.13
   1,6-di-O-phosphonato-beta-D-fructofuranose <=> Glycerone-phosphate + Glyceraldehyde3-phosphate  (cytosol)
   Genes: LR134375_1_708

11. D-Glyceraldehyde-3-phosphate:NAD+ oxidoreductase(phosphorylating), EC 1.2.1.12
   Phosphate + NAD + Glyceraldehyde3-phosphate <=> H+ + NADH + 1,3-Bisphospho-D-glycerate  (cytosol)
   Genes: LR134375_1_769

12. ATP:3-phospho-D-glycerate 1-phosphotransferase, EC 2.7.2.3
   ATP + 3-Phosphoglycerate <=> ADP + 1,3-Bisphospho-D-glycerate  (cytosol)
   Genes: LR134375_1_770

13. 3-phospho-D-glycerate 1,2-phosphomutase, EC 5.4.2.11
   H+ + 1,3-Bisphospho-D-glycerate => DPG  (cytosol)

14. 2,3-bisphospho-D-glycerate 2-phosphohydrolase, EC 5.4.2.11
   H2O + DPG => Phosphate + 2 H+ + 3-Phosphoglycerate  (cytosol)

15. 2-Phospho-D-glycerate 2,3-phosphomutase, EC 5.4.2.12
   2-Phospho-D-glycerate <=> 3-Phosphoglycerate  (cytosol)
   Genes: LR134375_1_772

16. CTP:Sedoheptulose 7-phosphate 1-phosphotransferase, EC 2.7.1.11
   CTP + Sedoheptulose7-phosphate => H+ + CDP + Sedoheptulose 1,7-bisphosphate  (cytosol)
   Genes: LR134375_1_787

17. CTP:D-Tagatose 6-phosphate 1-phosphotransferase, EC 2.7.1.11
   CTP + D-Tagatose 6-phosphate => H+ + CDP + D-Tagatose 1,6-biphosphate  (cytosol)
   Genes: LR134375_1_787

18. CTP:D-fructose-6-phosphate 1-phosphotransferase, EC 2.7.1.11
   CTP + 6-O-phosphonato-beta-D-fructofuranose => H+ + CDP + 1,6-di-O-phosphonato-beta-D-fructofuranose  (cytosol)
   Genes: LR134375_1_787

19. UTP:pyruvate 2-O-phosphotransferase, EC 2.7.1.40
   H+ + UDP + Phosphoenolpyruvate => Pyruvate + UTP  (cytosol)
   Genes: LR134375_1_1456

20. UTP:D-fructose-6-phosphate 1-phosphotransferase, EC 2.7.1.11
   UTP + D-fructose-6-phosphate => H+ + UDP + D-fructose-1,6-bisphosphate  (cytosol)
   Genes: LR134375_1_787

21. UTP:Sedoheptulose 7-phosphate 1-phosphotransferase, EC 2.7.1.11
   UTP + Sedoheptulose7-phosphate => H+ + UDP + Sedoheptulose 1,7-bisphosphate  (cytosol)
   Genes: LR134375_1_787

22. UTP:D-Tagatose 6-phosphate 1-phosphotransferase, EC 2.7.1.11
   UTP + D-Tagatose 6-phosphate => H+ + UDP + D-Tagatose 1,6-biphosphate  (cytosol)
   Genes: LR134375_1_787

23. UTP:D-fructose-6-phosphate 1-phosphotransferase, EC 2.7.1.11
   UTP + 6-O-phosphonato-beta-D-fructofuranose => H+ + UDP + 1,6-di-O-phosphonato-beta-D-fructofuranose  (cytosol)
   Genes: LR134375_1_787

24. ITP:pyruvate 2-O-phosphotransferase, EC 2.7.1.40
   H+ + Phosphoenolpyruvate + IDP => Pyruvate + ITP  (cytosol)
   Genes: LR134375_1_1456

25. ITP:D-fructose-6-phosphate 1-phosphotransferase, EC 2.7.1.11
   ITP + D-fructose-6-phosphate => H+ + IDP + D-fructose-1,6-bisphosphate  (cytosol)
   Genes: LR134375_1_787

26. ITP:Sedoheptulose 7-phosphate 1-phosphotransferase, EC 2.7.1.11
   ITP + Sedoheptulose7-phosphate => H+ + IDP + Sedoheptulose 1,7-bisphosphate  (cytosol)
   Genes: LR134375_1_787

27. ITP:D-Tagatose 6-phosphate 1-phosphotransferase, EC 2.7.1.11
   ITP + D-Tagatose 6-phosphate => H+ + IDP + D-Tagatose 1,6-biphosphate  (cytosol)
   Genes: LR134375_1_787

28. ITP:D-fructose-6-phosphate 1-phosphotransferase, EC 2.7.1.11
   ITP + 6-O-phosphonato-beta-D-fructofuranose => H+ + IDP + 1,6-di-O-phosphonato-beta-D-fructofuranose  (cytosol)
   Genes: LR134375_1_787

29. dATP:pyruvate 2-O-phosphotransferase, EC 2.7.1.40
   H+ + Phosphoenolpyruvate + dADP => Pyruvate + dATP  (cytosol)
   Genes: LR134375_1_1456

30. dGTP:pyruvate 2-O-phosphotransferase, EC 2.7.1.40
   H+ + Phosphoenolpyruvate + dGDP => Pyruvate + dGTP  (cytosol)
   Genes: LR134375_1_1456

31. NTP:pyruvate O2-phosphotransferase, EC 2.7.1.40
   H+ + Phosphoenolpyruvate + NDP => Pyruvate + NTP  (cytosol)
   Genes: LR134375_1_1456

32. D-glucose-6-phosphate aldose-ketose-isomerase, EC 5.3.1.9
   D-glucose-6-phosphate <=> D-fructose-6-phosphate  (cytosol)
   Genes: LR134375_1_1234

33. ATP:D-fructose-6-phosphate 1-phosphotransferase, EC 2.7.1.11
   ATP + D-fructose-6-phosphate => H+ + ADP + D-fructose-1,6-bisphosphate  (cytosol)
   Genes: LR134375_1_787

34. beta-D-Glucose 6-phosphate ketol-isomerase, EC 5.3.1.9
   beta-D-Glucose 6-phosphate <=> D-fructose-6-phosphate  (cytosol)
   Genes: LR134375_1_1234

35. ATP:Sedoheptulose 7-phosphate 1-phosphotransferase, EC 2.7.1.11
   ATP + Sedoheptulose7-phosphate => H+ + ADP + Sedoheptulose 1,7-bisphosphate  (cytosol)
   Genes: LR134375_1_787

36. alpha-D-Glucose 6-phosphate ketol-isomerase, EC 5.3.1.9
   D-glucose-6-phosphate <=> beta-D-Glucose 6-phosphate  (cytosol)
   Genes: LR134375_1_1234

37. ATP:D-tagatose-6-phosphate 1-phosphotransferase, EC 2.7.1.56
   ATP + D-Tagatose 6-phosphate => H+ + ADP + D-Tagatose 1,6-biphosphate  (cytosol)
   Genes: LR134375_1_787

38. 3-Phospho-D-erythronate hydro-lyase, EC 4.2.1.11
   3-Phospho-D-erythronate <=> H2O + Phosphoenol-4-deoxy-3-tetrulosonate  (cytosol)
   Genes: LR134375_1_773

39. alpha-D-Glucose 6-phosphate ketol-isomerase, EC 5.3.1.9
   6-O-phosphonato-alpha-D-glucopyranose <=> 6-O-phosphonato-beta-D-fructofuranose  (cytosol)
   Genes: LR134375_1_1234

40. ATP:D-fructose-6-phosphate 1-phosphotransferase, EC 2.7.1.11
   ATP + 6-O-phosphonato-beta-D-fructofuranose => H+ + ADP + 1,6-di-O-phosphonato-beta-D-fructofuranose  (cytosol)
   Genes: LR134375_1_787

Genes: LR134375_1_1456, LR134375_1_773, LR134375_1_787, LR134375_1_1234, LR134375_1_771, LR134375_1_769, LR134375_1_708, LR134375_1_770, LR134375_1_772

Subsystem: glycolysis III (from glucose)